One subsystem of Phenylobacterium-zucineum (paromita98/RECONSTRUCTION-OF-GENOME-SCALE-METABOLIC-MODEL), a genome-scale metabolic model of Phenylobacterium zucineum: 29 reactions and 8 genes.

1. (S)-malate:NAD+ oxidoreductase, EC 1.1.1.37
   NAD + L-Malate <=> H+ + NADH + Oxaloacetate  (cytosol)
   Genes: NC_011144_1_141459_142436
   KEGG R00342; MetaNetX MNXR101439

2. acetyl-CoA:oxaloacetate C-acetyltransferase (thioester-hydrolysing), EC 2.3.3.3, 2.3.3.16, 2.3.3.1, 4.1.3.7
   H2O + Acetyl-CoA + Oxaloacetate => H+ + CoA + Citrate  (cytosol)
   KEGG R00351; MetaNetX MNXR96920

3. citrate hydroxymutase, EC 4.2.1.3, 4.2.1.4
   Citrate <=> Isocitrate  (cytosol)
   KEGG R01324; MetaNetX MNXR95384

4. Isocitrate:NADP+ oxidoreductase (decarboxylating), EC 1.1.1.42
   NADP + Isocitrate => CO2 + 2-Oxoglutarate + NADPH  (cytosol)
   Genes: NC_011144_1_1098777_1097584
   KEGG R00267; MetaNetX MNXR100781

5. Isocitrate:NADP+ oxidoreductase (decarboxylating), EC 1.1.1.42
   NADP + Isocitrate <=> H+ + NADPH + Oxalosuccinate  (cytosol)
   Genes: NC_011144_1_1098777_1097584
   KEGG R01899; MetaNetX MNXR105340

6. oxalosuccinate carboxy-lyase (2-oxoglutarate-forming), EC 1.1.1.42
   H+ + Oxalosuccinate => CO2 + 2-Oxoglutarate  (cytosol)
   Genes: NC_011144_1_1098777_1097584
   KEGG R00268; MetaNetX MNXR105305

7. Isocitrate:NADP+ oxidoreductase, EC 1.1.1.42
   NADP + D-threo-Isocitric acid <=> H+ + NADPH + Oxalosuccinate  (cytosol)
   Genes: NC_011144_1_1098777_1097584

8. Isocitrate:NADP+ oxidoreductase, EC 1.1.1.42
   NADP + D-erythro-Isocitric acid <=> H+ + NADPH + Oxalosuccinate  (cytosol)
   Genes: NC_011144_1_1098777_1097584

9. isocitrate hydro-lyase (cis-aconitate-forming), EC 4.2.1.3, 4.2.1.4
   Isocitrate <=> H2O + cis-Aconitate  (cytosol)
   KEGG R01900; MetaNetX MNXR95387

10. citrate hydro-lyase (cis-aconitate-forming), EC 4.2.1.3, 4.2.1.4
   Citrate <=> H2O + cis-Aconitate  (cytosol)
   KEGG R01325; MetaNetX MNXR95386

11. isocitrate hydro-lyase (cis-aconitate-forming), EC 4.2.1.3, 4.2.1.4
   D-threo-Isocitric acid <=> H2O + cis-Aconitate  (cytosol)

12. isocitrate hydro-lyase (cis-aconitate-forming), EC 4.2.1.3, 4.2.1.4
   D-erythro-Isocitric acid <=> H2O + cis-Aconitate  (cytosol)

13. citrate hydroxymutase, EC 4.2.1.3, 4.2.1.4
   Citrate <=> D-threo-Isocitric acid  (cytosol)

14. Isocitrate:NADP+ oxidoreductase (decarboxylating), EC 1.1.1.42
   NADP + D-threo-Isocitric acid => CO2 + 2-Oxoglutarate + NADPH  (cytosol)
   Genes: NC_011144_1_1098777_1097584

15. citrate hydroxymutase, EC 4.2.1.3, 4.2.1.4
   Citrate <=> D-erythro-Isocitric acid  (cytosol)

16. Isocitrate:NADP+ oxidoreductase (decarboxylating), EC 1.1.1.42
   NADP + D-erythro-Isocitric acid => CO2 + 2-Oxoglutarate + NADPH  (cytosol)
   Genes: NC_011144_1_1098777_1097584

17. (S)-Malate:oxygen oxidoreductase, EC 1.1.5.4, 1.1.3.3
   O2 + L-Malate => H2O2 + Oxaloacetate  (cytosol)
   KEGG R00360; MetaNetX MNXR101715

18. (S)-malate hydro-lyase (fumarate-forming), EC 4.2.1.2
   L-Malate <=> H2O + Fumarate  (cytosol)
   Genes: NC_011143_1_83157_81904 or NC_011144_1_864980_863595
   KEGG R01082; MetaNetX MNXR99705

19. fumarate reductase, EC 1.3.5.1
   Fumarate + Menaquinol 8 => Succinate + Menaquinone 8  (cytosol)
   Genes: NC_011144_1_209080_210864 or NC_011144_1_210980_211666

20. Succinate:CoA ligase (ADP-forming), EC 6.2.1.5
   ATP + CoA + Succinate <=> ADP + Phosphate + Succinyl-CoA  (cytosol)
   Genes: NC_011144_1_146943_148133 and NC_011144_1_148147_149016
   KEGG R00405; MetaNetX MNXR104635

21. fumarate reductase complex (i.e. FRD, involved in anaerobic respiration, repressed in aerobic respiration), EC 1.3.5.1
   Succinate + Ubiquinone-8 => Fumarate + Ubiquinol-8  (cytosol)
   Genes: NC_011144_1_209080_210864 or NC_011144_1_210980_211666

22. fumarate reductase, EC 1.3.5.1
   Fumarate + 2-Demethylmenaquinol 8 => Succinate + 2-Demethylmenaquinone 8  (cytosol)
   Genes: NC_011144_1_209080_210864 or NC_011144_1_210980_211666

23. Succinic dehydrogenase, EC 1.3.5.1
   Succinate + Ubiquinone-6 => Fumarate + Ubiquinol-6  (cytosol)
   Genes: NC_011144_1_209080_210864 or NC_011144_1_210980_211666

24. succinate dehydrogenase (menaquinol 7:0 proton), EC 1.3.5.1
   Fumarate [cytosol] + mql7 [extracellular space] <=> Succinate [cytosol] + Menaquinone 7 [extracellular space]
   Genes: NC_011144_1_209080_210864 or NC_011144_1_210980_211666

25. succinate dehydrogenase (methylmenaquinol 7: 0proton), EC 1.3.5.1
   Fumarate [cytosol] + methymenaquinol 7 [extracellular space] => Succinate [cytosol] + methylmenaquinone 7 [extracellular space]
   Genes: NC_011144_1_209080_210864 or NC_011144_1_210980_211666

26. Malate dehydrogenase (menaquinone 8 as acceptor), EC 1.1.5.4, 1.1.3.3
   L-Malate + Menaquinone 8 => Oxaloacetate + Menaquinol 8  (cytosol)

27. Itaconate:CoA ligase (ADP-forming), EC 6.2.1.5
   H+ + ATP + CoA + Itaconate <=> ADP + Phosphate + Itaconyl-CoA  (cytosol)
   Genes: NC_011144_1_146943_148133 and NC_011144_1_148147_149016
   KEGG R02404; MetaNetX MNXR100884

28. FAD-dependent malate dehydrogenase, EC 1.1.5.4, 1.1.3.3
   L-Malate + Ubiquinone-8 => Oxaloacetate + Ubiquinol-8  (cytosol)

29. MDH4, EC 1.1.5.4, 1.1.3.3
   L-Malate + Menaquinone6 => Oxaloacetate + Menaquinol6  (cytosol)

Genes: NC_011144_1_1098777_1097584, NC_011144_1_141459_142436, NC_011144_1_146943_148133, NC_011144_1_148147_149016, NC_011143_1_83157_81904, NC_011144_1_864980_863595, NC_011144_1_209080_210864, NC_011144_1_210980_211666

Subsystem: TCA cycle I (prokaryotic)